One subsystem of Path2Models BMID000000142043, a genome-scale metabolic model of Chlamydophila pneumoniae AR39: 1 reaction and 2 genes.
The model assigns no subsystems; reactions are grouped by the KEGG pathway of their KEGG reaction, so a group may be only a fragment of its pathway. Arrows are two-way because the pipeline did not curate directions.

reaction | equation | compartment | EC | gene rule | PMID
5,10-Methylenetetrahydrofolate:glycine hydroxymethyltransferase | (6R)-5,10-methylenetetrahydrofolate + H2O + glycine <=> L-serine + (6S)-5,6,7,8-tetrahydrofolate | intracellular | 2.1.2.1 | CP0232 or MetaCyc_GI7B_245_MONOMER | -

Subsystem: Cyanoamino acid metabolism